EMBL GEMs Lactobacillus sanfranciscensis TMW 1 1304: Pyrimidine metabolism
Organism: Lactobacillus sanfranciscensis TMW 1 1304
3 reactions and 2 genes.
The model file names no subsystems; reactions are grouped by the subsystem or pathway that their identifiers have in BiGG, VMH, KEGG or MetaCyc, so a group may be only a fragment of its pathway.

- DCMP + H+ + H2O <-> DUMP + Ammonium in the cytosol. DCMP deaminase (EC 3.5.4.12), encoded by WP_014082231.1.
- Cytidine + ITP -> CMP + H+ + IDP in the cytosol. ITP:cytidine 5'-phosphotransferase (EC 2.7.1.48), encoded by WP_014081920.1.
- ITP + Uridine -> H+ + IDP + UMP in the cytosol. Uridine kinase (ITP:Uridine) (EC 2.7.1.48), encoded by WP_014081920.1.

Genes: WP_014082231.1, WP_014081920.1